# Cationic antimicrobial peptide (CAMP) resistance - Geobacillus sp. WCH70
KEGG pathway gwc01503
Organism: Geobacillus sp. WCH70 (Prokaryotes > Bacteria > Bacilli > Geobacillus)
Genes are placed on KEGG's reference pathway by orthology. The organism may not use every step.
Class: Human Diseases > Drug resistance: antimicrobial

[Genes]
- GWCH70_0147: N-acetylmuramoyl-L-alanine amidase CwlD [K01448; EC 3.5.1.28]
- GWCH70_3124: N-acetylmuramoyl-L-alanine amidase [K01448; EC 3.5.1.28]
- GWCH70_0180: N-acetylmuramoyl-L-alanine amidase [K01448; EC 3.5.1.28]
- GWCH70_3187: N-acetylmuramoyl-L-alanine amidase [K01448; EC 3.5.1.28]
